ATP-driven transport in an organism or community that the file does not name
Subsystem of MYb375 (Mvgnu/glyclact), a genome-scale metabolic model of an organism or community that the file does not name. It holds 12 reactions and 13 genes.
The model file names no subsystems; reactions are grouped by the subsystem or pathway that their identifiers have in BiGG, VMH, KEGG or MetaCyc, so a group may be only a fragment of its pathway.

- L-Arginine [extracellular space] + ATP [cytosol] + H2O [cytosol] → ADP [cytosol] + L-Arginine [cytosol] + H+ [cytosol] + Phosphate [cytosol]. L-arginine transport via ABC system (EC 3.6.3.21), encoded by NOEGBLFC_01151 or NOEGBLFC_01776 or NOEGBLFC_02041 or (NOEGBLFC_01546 and NOEGBLFC_02039 and NOEGBLFC_02041).
- L-Asparagine [extracellular space] + ATP [cytosol] + H2O [cytosol] → ADP [cytosol] + L-Asparagine [cytosol] + H+ [cytosol] + Phosphate [cytosol]. L-asparagine transport via ABC system, encoded by NOEGBLFC_01151 or NOEGBLFC_01776 or NOEGBLFC_02041.
- ATP [cytosol] + Glycine [extracellular space] + H2O [cytosol] → ADP [cytosol] + Glycine [cytosol] + H+ [cytosol] + Phosphate [cytosol]. Glycine transport via ABC system, encoded by NOEGBLFC_01151 or NOEGBLFC_01776 or NOEGBLFC_02041.
- ATP [cytosol] + H2O [cytosol] + L-Lysine [extracellular space] → ADP [cytosol] + H+ [cytosol] + L-Lysine [cytosol] + Phosphate [cytosol]. L-lysine transport via ABC system (EC 3.6.3.21), encoded by NOEGBLFC_01151 or NOEGBLFC_01775 or NOEGBLFC_01776 or NOEGBLFC_02041.
- ATP [cytosol] + H2O [cytosol] + Sodium [extracellular space] → ADP [cytosol] + H+ [cytosol] + Sodium [cytosol] + Phosphate [cytosol]. NAabc, encoded by NOEGBLFC_01165.
- ATP [cytosol] + H2O [cytosol] + Nitrate [extracellular space] → ADP [cytosol] + H+ [cytosol] + Nitrate [cytosol] + Phosphate [cytosol]. NO3abc, encoded by NOEGBLFC_02721 and NOEGBLFC_02722.
- ATP [cytosol] + H2O [cytosol] + L-Phenylalanine [extracellular space] → ADP [cytosol] + H+ [cytosol] + L-Phenylalanine [cytosol] + Phosphate [cytosol]. PHEabc, encoded by NOEGBLFC_01151 or NOEGBLFC_01776 or NOEGBLFC_02041.
- ATP [cytosol] + H2O [cytosol] + Phosphonate [extracellular space] → ADP [cytosol] + H+ [cytosol] + Phosphate [cytosol] + Phosphonate [cytosol]. PPATabc, encoded by NOEGBLFC_01089.
- ATP [cytosol] + H2O [cytosol] + L-Serine [extracellular space] → ADP [cytosol] + H+ [cytosol] + Phosphate [cytosol] + L-Serine [cytosol]. L-serine transport via ABC system, encoded by NOEGBLFC_01151 or NOEGBLFC_01776 or NOEGBLFC_02041.
- ATP [cytosol] + H2O [cytosol] + L-Threonine [extracellular space] → ADP [cytosol] + H+ [cytosol] + Phosphate [cytosol] + L-Threonine [cytosol]. L-threonine transport via ABC system, encoded by NOEGBLFC_01151 or NOEGBLFC_01776 or NOEGBLFC_02041 or (NOEGBLFC_02714 and NOEGBLFC_02715 and NOEGBLFC_02717).
- ATP [cytosol] + H2O [cytosol] + L-Tryptophan [extracellular space] → ADP [cytosol] + H+ [cytosol] + Phosphate [cytosol] + L-Tryptophan [cytosol]. TRPabc, encoded by NOEGBLFC_01151 or NOEGBLFC_01776 or NOEGBLFC_02041.
- ATP [cytosol] + H2O [cytosol] + L-Tyrosine [extracellular space] → ADP [cytosol] + H+ [cytosol] + Phosphate [cytosol] + L-Tyrosine [cytosol]. TYRabc, encoded by NOEGBLFC_01151 or NOEGBLFC_01776 or NOEGBLFC_02041.

Genes: NOEGBLFC_01151, NOEGBLFC_01776, NOEGBLFC_02041, NOEGBLFC_01546, NOEGBLFC_02039, NOEGBLFC_01775, NOEGBLFC_01165, NOEGBLFC_02721, NOEGBLFC_02722, NOEGBLFC_01089, NOEGBLFC_02714, NOEGBLFC_02715, NOEGBLFC_02717